One subsystem of 2702.269 (emmamglass/bacterialvaginosis_interactions), a genome-scale metabolic model of Gardnerella vaginalis: 9 reactions and 13 genes.
The model file names no subsystems; reactions are grouped by the subsystem or pathway that their identifiers have in BiGG, VMH, KEGG or MetaCyc, so a group may be only a fragment of its pathway.
Identifiers like gvg:HMPREF0421_20588 are KEGG genes, often of other species, which seem to stand in for this genome's matching genes.

1. ARGSS, EC 6.3.4.5
   Citrulline + ATP + L-Aspartate => PPi + AMP + 2 H+ + L-Argininosuccinate  (cytosol)
   Genes: gvg:HMPREF0421_20588

2. 2-(Nomega-L-arginino)succinate arginine-lyase (fumarate-forming), EC 4.3.2.1
   L-Argininosuccinate <=> L-Arginine + Fumarate  (cytosol)
   Genes: gvg:HMPREF0421_20589

3. ALT, EC 2.6.1.2
   2-Oxoglutarate + L-Alanine <=> L-Glutamate + Pyruvate  (cytosol)
   Genes: gvg:HMPREF0421_20798 or gvg:HMPREF0421_20226

4. GOGAT, EC 1.4.1.13
   NADP + 2 L-Glutamate <=> NADPH + 2-Oxoglutarate + L-Glutamine + H+  (cytosol)
   Genes: pho:PH0876 or dps:DP0632

5. Glutamate Dehydrogenase 2, EC 1.4.1.3, 1.4.1.4
   H2O + NADP + L-Glutamate <=> NADPH + NH3 + 2-Oxoglutarate + H+  (cytosol)
   Genes: pho:PH0876 or dps:DP0632

6. 2-oxoglutarate-glutamate aminotransferase, EC 2.6.1.1
   2-Oxoglutarate + L-Aspartate <=> L-Glutamate + Oxaloacetate  (cytosol)
   Genes: gvg:HMPREF0421_20325

7. Glutamate-Ammonia Ligase, EC 6.3.1.2
   ATP + NH3 + L-Glutamate => ADP + Phosphate + L-Glutamine + H+  (cytosol)
   Genes: gvg:HMPREF0421_20521 or gvg:HMPREF0421_20432

8. GLUN, EC 3.5.1.2, 3.5.1.38, 6.3.5.4
   H2O + L-Glutamine => NH3 + L-Glutamate  (cytosol)
   Genes: haxi:HAALTHF_04080n or gvg:HMPREF0421_20758 or gvg:HMPREF0421_20757

9. Glucosamine--Fructose-6-Phosphate Aminotransferase (Isomerizing), EC 2.6.1.16
   L-Glutamine + D-fructose-6-phosphate <=> L-Glutamate + D-Glucosamine phosphate  (cytosol)
   Genes: gvg:HMPREF0421_20924

Subsystem: Alanine, aspartate and glutamate metabolism